One subsystem of AGORA2 Streptococcus pneumoniae 5652 06, a genome-scale metabolic model of Streptococcus pneumoniae 5652 06, version 2.01: 3 reactions.

reaction | equation | compartment | EC | gene rule | PMID
beta-glucuronidase, hyaluronan degradation | H2O + hyaluronan -> D-glucuronate + hyaluronan degradation product 1 | extracellular space | 3.2.1.31 | - | -
beta-N-acetylhexosaminidase, hyaluronan degradation | H2O + hyaluronan degradation product 1 -> N-acetyl-D-glucosamine + hyaluronan biosynthesis, precursor 1 | extracellular space | 3.2.1.52 | - | -
beta-glucuronidase, hyaluronan degradation | 2 H2O + hyaluronan biosynthesis, precursor 1 -> N-acetyl-D-glucosamine + D-glucuronate | extracellular space | 3.2.1.31 | - | -

Subsystem: Hyaluronan metabolism